One subsystem of 1265.0 (lanl/friendlyNets), a genome-scale metabolic model of Ruminococcus flavefaciens: 15 reactions and 22 genes.
The model file names no subsystems; reactions are grouped by the subsystem or pathway that their identifiers have in BiGG, VMH, KEGG or MetaCyc, so a group may be only a fragment of its pathway.

1. ATP:L-aspartate 4-phosphotransferase, EC 2.7.2.4
   ATP + L-Aspartate <=> 4-Phospho-L-aspartate + ADP  (cytosol)
   Genes: MCM1228715.1

2. L-Aspartate-4-semialdehyde:NADP+ oxidoreductase (phosphorylating), EC 1.2.1.11
   NADPH + H+ + 4-Phospho-L-aspartate => NADP + Phosphate + L-Aspartate4-semialdehyde  (cytosol)
   Genes: MCM1229916.1

3. L-Homoserine:NAD+ oxidoreductase, EC 1.1.1.3
   L-Homoserine + NAD <=> NADH + H+ + L-Aspartate4-semialdehyde  (cytosol)
   Genes: MCM1230946.1

4. L-Homoserine:NADP+ oxidoreductase, EC 1.1.1.3
   NADP + L-Homoserine <=> NADPH + H+ + L-Aspartate4-semialdehyde  (cytosol)
   Genes: MCM1230946.1

5. 5,10-Methylenetetrahydrofolate:glycine hydroxymethyltransferase, EC 2.1.2.1
   H2O + Glycine + 5-10-Methylenetetrahydrofolate <=> Tetrahydrofolate + L-Serine  (cytosol)
   Genes: MCM1229565.1

6. L-serine ammonia-lyase, EC 4.2.1.13, 4.3.1.17, 4.3.1.19
   L-Serine => Pyruvate + NH3  (cytosol)
   Genes: MCM1228532.1

7. L-serine hydro-lyase [adding 1-C-(indol-3-yl)glycerol 3-phosphate; L-tryptophan and glyceraldehyde-3-phosphate-forming], EC 4.2.1.20
   L-Serine + Indoleglycerol phosphate => H2O + L-Tryptophan + Glyceraldehyde3-phosphate  (cytosol)
   Genes: MCM1230623.1 and MCM1230622.1

8. L-serine hydro-lyase (adding homocysteine; L-cystathionine-forming), EC 4.2.1.22
   L-Serine + Homocysteine => H2O + (2R)-2-azaniumyl-4-{[(2R)-2-azaniumyl-2-carboxylatoethyl]sulfanyl}butanoate  (cytosol)

9. ATP:L-homoserine O-phosphotransferase, EC 2.7.1.39
   ATP + L-Homoserine => O-Phospho-L-homoserine + ADP + H+  (cytosol)
   Genes: MCM1235108.1 or MCM1230347.1

10. O-phospho-L-homoserine phosphate-lyase (adding water;L-threonine-forming), EC 4.2.3.1, 4.2.99.2
   H2O + O-Phospho-L-homoserine => Phosphate + L-Threonine  (cytosol)
   Genes: MCM1229758.1

11. L-threonine ammonia-lyase (2-oxobutanoate-forming), EC 4.3.1.19
   L-Threonine => 2-Oxobutyrate + NH3  (cytosol)
   Genes: MCM1228532.1

12. O-phospho-L-serine phosphohydrolase, EC 3.1.3.3
   phosphoserine + H2O => Phosphate + L-Serine  (cytosol)
   Genes: MCM1233795.1 or MCM1233932.1 or MCM1230347.1 or MCM1233796.1 or MCM1235108.1

13. 3-Phospho-D-glycerate:NAD+ 2-oxidoreductase, EC 1.1.1.95
   NAD + 3-Phosphoglycerate <=> 3-Phosphonooxypyruvate + NADH + H+  (cytosol)
   Genes: MCM1229536.1 or MCM1228967.1

14. 3-Phosphoserine:2-oxoglutarate aminotransferase, EC 2.6.1.52
   2-Oxoglutarate + phosphoserine <=> L-Glutamate + 3-Phosphonooxypyruvate  (cytosol)
   Genes: MCM1229537.1

15. choline dehydrogenase, EC 1.1.1.1
   NAD + Choline <=> Betaine aldehyde + NADH + H+  (cytosol)
   Genes: MCM1230992.1 or MCM1232453.1 or MCM1231544.1 or MCM1235364.1 or MCM1229826.1 or MCM1234322.1

Genes: MCM1228532.1, MCM1228715.1, MCM1229565.1, MCM1230946.1, MCM1229916.1, MCM1235108.1, MCM1230347.1, MCM1233795.1, MCM1233932.1, MCM1233796.1, MCM1229758.1, MCM1229536.1, MCM1228967.1, MCM1230992.1, MCM1232453.1, MCM1231544.1, MCM1235364.1, MCM1229826.1, MCM1234322.1, MCM1230623.1, MCM1230622.1, MCM1229537.1

Subsystem: Glycine, serine and threonine metabolism